One subsystem of AGORA2 Staphylococcus aureus M0953, a genome-scale metabolic model of Staphylococcus aureus M0953, version 2.01: 10 reactions and 10 genes.

1. glutamate-1-semialdehyde aminotransferase, EC 5.4.3.8
   L-Glutamate 1-semialdehyde <=> 5-Amino-4-oxopentanoate  (cytosol)
   Genes: U3U_RS09895 or U3U_RS11035
   MetaNetX MNXR2422

2. Porphobilinogen Synthase, EC 4.2.1.24
   2 5-Amino-4-oxopentanoate => 2 H2O + H+ + Porphobilinogen  (cytosol)
   Genes: U3U_RS09900
   Rhea 24067; KEGG R00036; MetaNetX MNXR103095

3. Hydroxymethylbilane Synthase, EC 2.5.1.61, 4.3.1.8
   H2O + 4 Porphobilinogen => Hydroxymethylbilane + 4 Ammonium  (cytosol)
   Genes: U3U_RS09910
   Rhea 13188; KEGG R00084; MetaNetX MNXR100658

4. Uroporphyrinogen-Iii Synthase, EC 4.2.1.75
   Hydroxymethylbilane => H2O + Uroporphyrinogen III  (cytosol)
   Genes: U3U_RS09905
   KEGG R03165; MetaNetX MNXR105139

5. Uroporphyrinogen Decarboxylase (Uroporphyrinogen Iii), EC 4.1.1.37
   4 H+ + Uroporphyrinogen III => 4 CO2 + Coproporphyrinogen III  (cytosol)
   Genes: U3U_RS10735
   KEGG R03197; MetaNetX MNXR105140

6. Coproporphyrinogen Oxidase (O2 Required), EC 1.3.3.3
   Coproporphyrinogen III + 2 H+ + O2 => 2 CO2 + 2 H2O + Protoporphyrinogen IX  (cytosol)
   Genes: U3U_RS09495
   Rhea 18260; KEGG R03220; MetaNetX MNXR96880

7. protoporphyrin hydrolase, EC 1.3.3.4
   3 O2 + 2 Protoporphyrinogen IX => 6 H2O + 2 Protoporphyrin  (cytosol)
   Genes: U3U_RS10725
   MetaNetX MNXR69777

8. Ferrochelatase, Cytosol
   Fe2+ + Protoporphyrin => 2 H+ + Protoheme  (cytosol)
   Genes: U3U_RS10730
   MetaNetX MNXR70157

9. Heme O synthase, EC 2.5.1.-
   Farnesyl diphosphate + H2O + Protoheme => Heme O + Diphosphate  (cytosol)
   Genes: U3U_RS07115
   MetaNetX MNXR83103

10. uroporphyrinogen decarboxylase (uroporphyrinogen I), EC 4.1.1.37
   UroporphyrinogenI + 4 H+ => 4 CO2 + Coproporphyrinogen I  (cytosol)
   Genes: U3U_RS10735
   MetaNetX MNXR5289

Subsystem: Heme synthesis